lane121s003972_bin.2.s (franciscozorrilla/soil_auxo): Anaplerotic Reactions
Organism: an organism or community that the file does not name
8 reactions and 11 genes.
The model file names no subsystems; reactions are grouped by the subsystem or pathway that their identifiers have in BiGG, VMH, KEGG or MetaCyc, so a group may be only a fragment of its pathway.

1. Isocitrate lyase, EC 4.1.3.1
   Isocitrate -> Glyoxylate + Succinate  (cytosol)
   Genes: NODE_910_length_1580_cov_3_169661_1
   Rhea 13245, 13246; KEGG R00479; MetaNetX MNXR100789

2. Malate synthase, EC 2.3.3.9
   Acetyl-CoA + Glyoxylate + H2O -> CoA + H+ + L-Malate  (cytosol)
   Genes: NODE_1111_length_1283_cov_3_057214_2 or NODE_660_length_2091_cov_2_821748_1 or NODE_910_length_1580_cov_3_169661_2
   Rhea 18181, 18182; KEGG R00472; MetaNetX MNXR101347

3. Malic enzyme (NAD), EC 1.1.1.38, 1.1.1.39
   L-Malate + NAD+ -> CO2 + NADH + Pyruvate  (cytosol)
   Genes: NODE_139_length_4660_cov_3_016801_6 or NODE_228_length_3799_cov_3_275121_1
   Rhea 12653, 12654; KEGG R00214; MetaNetX MNXR101446

4. Malic enzyme (NADP), EC 1.1.1.40
   L-Malate + NADP+ -> CO2 + NADPH + Pyruvate  (cytosol)
   Genes: NODE_78_length_5920_cov_2_156255_1
   Rhea 18253, 18254; KEGG R00216; MetaNetX MNXR101443

5. Inorganic diphosphatase, EC 3.6.1.1
   H2O + Diphosphate -> H+ + 2 Phosphate  (cytosol)
   Genes: NODE_145_length_4577_cov_2_438222_2 or NODE_677_length_2045_cov_2_541159_1
   Rhea 24576, 24577; KEGG R00004; MetaNetX MNXR100808

6. Inorganic triphosphatase, EC 3.6.1.25
   H2O + Inorganic triphosphate -> H+ + Phosphate + Diphosphate  (cytosol)
   Genes: NODE_677_length_2045_cov_2_541159_1
   Rhea 14157, 14158; KEGG R00138; MetaNetX MNXR103069

7. Phosphoenolpyruvate carboxylase, EC 4.1.1.31
   CO2 + H2O + Phosphoenolpyruvate -> H+ + Oxaloacetate + Phosphate  (cytosol)
   Genes: NODE_109_length_5321_cov_2_558352_1
   Rhea 23072, 23073; KEGG R00345; MetaNetX MNXR103096

8. Phosphoenolpyruvate carboxykinase, EC 4.1.1.49
   ATP + Oxaloacetate -> ADP + CO2 + Phosphoenolpyruvate  (cytosol)
   Genes: NODE_650_length_2107_cov_2_585222_2
   Rhea 18617, 18618; KEGG R00341; MetaNetX MNXR103099

Genes: NODE_910_length_1580_cov_3_169661_1, NODE_1111_length_1283_cov_3_057214_2, NODE_660_length_2091_cov_2_821748_1, NODE_910_length_1580_cov_3_169661_2, NODE_139_length_4660_cov_3_016801_6, NODE_228_length_3799_cov_3_275121_1, NODE_78_length_5920_cov_2_156255_1, NODE_145_length_4577_cov_2_438222_2, NODE_677_length_2045_cov_2_541159_1, NODE_109_length_5321_cov_2_558352_1, NODE_650_length_2107_cov_2_585222_2